One subsystem of Path2Models BMID000000140947, a genome-scale metabolic model of Francisella tularensis subsp. mediasiatica (strain FSC147): 4 reactions and 2 genes.
The model assigns no subsystems; reactions are grouped by the KEGG pathway of their KEGG reaction, so a group may be only a fragment of its pathway. Arrows are two-way because the pipeline did not curate directions.

- 2 H(+) + 3 H2O + 3 NADP(+) + hydrogen selenide ⇌ 5 H(+) + selenous acid + 3 NADPH in the intracellular. Hydrogen selenide:NADP+ oxidoreductase (EC 1.8.1.2, 1.8.1.9), encoded by FTM_1414.
- H(+) + L-alanine zwitterion + an oxidized electron acceptor + hydrogen selenide ⇌ AH2 + L-selenocysteine zwitterion in the intracellular. L-selenocysteine selenide-lyase (L-alanine-forming) (EC 4.4.1.16), encoded by FTM_1266.
- H2O + Se-methyl-L-selenocysteine zwitterion ⇌ NH4(+) + pyruvate + methylselenol in the intracellular. Se-methyl-L-selenocysteine methaneselenol-lyase (deaminating; pyruvate-forming) (EC 4.4.1.16), encoded by FTM_1266.
- 2 H2O + 2 NADP(+) + methylselenol ⇌ 2 H(+) + Methylselenic acid + 2 NADPH in the intracellular. methaneselenol:NADP+ oxidoreductase (EC 1.8.1.9), encoded by FTM_1414.

Genes: FTM_1414, FTM_1266

Subsystem: Selenocompound metabolism